One subsystem of bin.107 (ParkinsonLab/Chicken_microbiome), a genome-scale metabolic model of an organism or community that the file does not name: 9 reactions and 5 genes.
The model file names no subsystems; reactions are grouped by the subsystem or pathway that their identifiers have in BiGG, VMH, KEGG or MetaCyc, so a group may be only a fragment of its pathway.

1. 2-phospho-D-glycerate hydro-lyase (phosphoenolpyruvate-forming), EC 4.2.1.11
   2-Phospho-D-glycerate ⇌ H2O + Phosphoenolpyruvate  (cytosol)
   Genes: k141_931403_1941_3215

2. D-fructose-1,6-bisphosphate D-glyceraldehyde-3-phosphate-lyase (glycerone-phosphate-forming), EC 4.1.2.13, 4.1.2.7
   D-fructose-1,6-bisphosphate ⇌ Glyceraldehyde3-phosphate + Glycerone-phosphate  (cytosol)
   Genes: k141_188815_2430_3353

3. Sedoheptulose 1,7-bisphosphate D-glyceraldehyde-3-phosphate-lyase, EC 4.1.2.13, 4.1.2.7
   Sedoheptulose 1,7-bisphosphate ⇌ Glycerone-phosphate + D-Erythrose4-phosphate  (cytosol)
   Genes: k141_188815_2430_3353

4. D-Fructose 1-phosphate D-glyceraldehyde-3-phosphate-lyase, EC 4.1.2.13, 4.1.2.7
   D-fructose-1-phosphate ⇌ Glycerone-phosphate + D-Glyceraldehyde  (cytosol)
   Genes: k141_188815_2430_3353

5. beta-D-fructose-1,6-bisphosphate D-glyceraldehyde-3-phosphate-lyase (glycerone-phosphate-forming), EC 4.1.2.13, 4.1.2.7
   1,6-di-O-phosphonato-beta-D-fructofuranose ⇌ Glyceraldehyde3-phosphate + Glycerone-phosphate  (cytosol)
   Genes: k141_188815_2430_3353

6. D-Glyceraldehyde-3-phosphate:NAD+ oxidoreductase(phosphorylating), EC 1.2.1.12
   Phosphate + NAD + Glyceraldehyde3-phosphate ⇌ H+ + NADH + 1,3-Bisphospho-D-glycerate  (cytosol)
   Genes: k141_466302_1133_132

7. ATP:3-phospho-D-glycerate 1-phosphotransferase, EC 2.7.2.3
   ATP + 3-Phosphoglycerate ⇌ ADP + 1,3-Bisphospho-D-glycerate  (cytosol)
   Genes: k141_595357_2204_3373

8. 2-Phospho-D-glycerate 2,3-phosphomutase, EC 5.4.2.12
   2-Phospho-D-glycerate ⇌ 3-Phosphoglycerate  (cytosol)
   Genes: k141_436296_1600_119

9. 3-Phospho-D-erythronate hydro-lyase, EC 4.2.1.11
   3-Phospho-D-erythronate ⇌ H2O + Phosphoenol-4-deoxy-3-tetrulosonate  (cytosol)
   Genes: k141_931403_1941_3215

Genes: k141_931403_1941_3215, k141_466302_1133_132, k141_188815_2430_3353, k141_595357_2204_3373, k141_436296_1600_119

Subsystem: glycolysis III (from glucose)